A KEGG organism pathway
Organism: Helicobacter pylori Shi470 (Prokaryotes > Bacteria > Campylobacterota > Helicobacter)
The steps and any description are KEGG's general ones. This genome's genes are matched to them by orthology.

Reaction sequence 1
1) H. pylori KDO2-lipid A => 1-Dephospho-KDO2-lipid A. H. pylori KDO2-lipid A + H2O <=> 1-Dephospho-KDO2-lipid A + Orthophosphate (R12201, EC 3.1.3.-). Catalysed by lipid A 1-phosphatase: HPSH_00110.
2) 1-Dephospho-KDO2-lipid A => 1-PEtN-KDO2-lipid A. Phosphatidylethanolamine + 1-Dephospho-KDO2-lipid A <=> Diacylglycerol + 1-PEtN-KDO2-lipid A (R12202, EC 2.7.8.43). Catalysed by lipid A ethanolaminephosphotransferase: HPSH_00115.
3) 1-PEtN-KDO2-lipid A => 1-PEtN-KDO-lipid A. 1-PEtN-KDO2-lipid A + H2O <=> 1-PEtN-KDO-lipid A + 3-Deoxy-D-manno-octulosonate (R12219, EC 3.2.1.144). Catalysed by 3-deoxy-D-manno-octulosonic acid-hydrolase: HPSH_03980; 3-deoxy-D-manno-octulosonic acid-hydrolase: HPSH_03975.
4) 1-PEtN-KDO-lipid A => 4'-Dephosphorylated 1-PEtN-KDO-lipid A. 1-PEtN-KDO-lipid A + H2O <=> 4'-Dephosphorylated 1-PEtN-KDO-lipid A + Orthophosphate (R12203, EC 3.1.3.-). Catalysed by lipid A 4'-phosphatase: HPSH_08225.
5) 4'-Dephosphorylated 1-PEtN-KDO-lipid A => H. pylori KDO-lipid A. 4'-Dephosphorylated 1-PEtN-KDO-lipid A + H2O <=> H. pylori KDO-lipid A + (R)-3-(Tetradecanoyloxy)hexadecanoic acid (R12204, EC 3.1.1.-). Catalysed by lipid A 3-O-deacylase: HPSH_03380.

Reaction sequence 2 (genes listed for only part of it)
1) UDP-N-acetyl-alpha-D-glucosamine => UDP-3-O-(3-hydroxytetradecanoyl)-N-acetylglucosamine. (3R)-3-Hydroxytetradecanoyl-[acyl-carrier protein] + UDP-N-acetyl-alpha-D-glucosamine <=> Acyl-carrier protein + UDP-3-O-(3-hydroxytetradecanoyl)-N-acetylglucosamine (R04567, EC 2.3.1.129). Catalysed by UDP-N-acetylglucosamine acyltransferase: HPSH_07115.
2) UDP-3-O-(3-hydroxytetradecanoyl)-N-acetylglucosamine => UDP-3-O-(3-hydroxytetradecanoyl)-D-glucosamine. UDP-3-O-(3-hydroxytetradecanoyl)-N-acetylglucosamine + H2O <=> UDP-3-O-(3-hydroxytetradecanoyl)-D-glucosamine + Acetate (R04587, EC 3.5.1.108). Catalysed by UDP-3-O-[3-hydroxymyristoyl] N-acetylglucosamine deacetylase: lpxC (HPSH_02060).
3) UDP-3-O-(3-hydroxytetradecanoyl)-D-glucosamine => UDP-2,3-bis(3-hydroxytetradecanoyl)glucosamine. UDP-3-O-(3-hydroxytetradecanoyl)-D-glucosamine + (3R)-3-Hydroxytetradecanoyl-[acyl-carrier protein] <=> UDP-2,3-bis(3-hydroxytetradecanoyl)glucosamine + Acyl-carrier protein (R04550, EC 2.3.1.191). Catalysed by UDP-3-O-[3-hydroxymyristoyl] glucosamine N-acyltransferase: lpxD (HPSH_01005).
4) UDP-2,3-bis(3-hydroxytetradecanoyl)glucosamine => Lipid X. UDP-2,3-bis(3-hydroxytetradecanoyl)glucosamine + H2O <=> UMP + Lipid X (R04549, EC 3.6.1.54). Catalysed by UDP-2,3-diacylglucosamine hydrolase: HPSH_05435.
5) UDP-2,3-bis(3-hydroxytetradecanoyl)glucosamine + Lipid X => Lipid A disaccharide. UDP-2,3-bis(3-hydroxytetradecanoyl)glucosamine + Lipid X <=> UDP + Lipid A disaccharide (R04606, EC 2.4.1.182). Catalysed by lipid-A-disaccharide synthase: lpxB (HPSH_02475).
6) Lipid A disaccharide => 2,3,2'3'-Tetrakis(3-hydroxytetradecanoyl)-D-glucosaminyl-1,6-beta-D-glucosamine 1,4'-bisphosphate. ATP + Lipid A disaccharide <=> ADP + 2,3,2'3'-Tetrakis(3-hydroxytetradecanoyl)-D-glucosaminyl-1,6-beta-D-glucosamine 1,4'-bisphosphate (R04657, EC 2.7.1.130). Catalysed by tetraacyldisaccharide 4'-kinase: lpxK (HPSH_01705).
7) 2,3,2'3'-Tetrakis(3-hydroxytetradecanoyl)-D-glucosaminyl-1,6-beta-D-glucosamine 1,4'-bisphosphate => 3-Deoxy-D-manno-octulosonyl-lipid IV(A). 2,3,2'3'-Tetrakis(3-hydroxytetradecanoyl)-D-glucosaminyl-1,6-beta-D-glucosamine 1,4'-bisphosphate + CMP-3-deoxy-D-manno-octulosonate <=> 3-Deoxy-D-manno-octulosonyl-lipid IV(A) + CMP (R04658, EC 2.4.99.12). Catalysed by 3-deoxy-D-manno-octulosonic-acid transferase: HPSH_05045.
8) 3-Deoxy-D-manno-octulosonyl-lipid IV(A) => KDO2-lipid IVA. 3-Deoxy-D-manno-octulosonyl-lipid IV(A) + CMP-3-deoxy-D-manno-octulosonate <=> KDO2-lipid IVA + CMP (R05074, EC 2.4.99.13). Catalysed by 3-deoxy-D-manno-octulosonic-acid transferase: HPSH_05045.
9) KDO2-lipid IVA => Lauroyl-KDO2-lipid IV(A). Dodecanoyl-[acyl-carrier protein] + KDO2-lipid IVA <=> Lauroyl-KDO2-lipid IV(A) + Acyl-carrier protein (R05146, EC 2.3.1.241). Catalysed by Kdo2-lipid IVA lauroyltransferase/acyltransferase: HPSH_01455.
10) Lauroyl-KDO2-lipid IV(A) => KDO2-lipid A. Reaction R05075. No gene is listed for this step.

Further reactions
  KDO2-lipid A => KDO2-lipid A 1-(2-aminoethyl diphosphate). Phosphatidylethanolamine + KDO2-lipid A <=> Diacylglycerol + KDO2-lipid A 1-(2-aminoethyl diphosphate) (R11555, EC 2.7.8.43). Catalysed by lipid A ethanolaminephosphotransferase: HPSH_00115.
  KDO2-lipid A 1-(2-aminoethyl diphosphate) => KDO2-lipid A 1,4'-bis(2-aminoethyl diphosphate). Phosphatidylethanolamine + KDO2-lipid A 1-(2-aminoethyl diphosphate) <=> Diacylglycerol + KDO2-lipid A 1,4'-bis(2-aminoethyl diphosphate) (R11557, EC 2.7.8.43). Catalysed by lipid A ethanolaminephosphotransferase: HPSH_00115.
  KDO2-lipid A => 3'-O-Deacylated KDO2-lipid A. KDO2-lipid A + H2O <=> 3'-O-Deacylated KDO2-lipid A + (R)-3-(Tetradecanoyloxy)tetradecanoic acid (R12196, EC 3.1.1.-). Catalysed by lipid A 3-O-deacylase: HPSH_03380.
  D-Arabinose 5-phosphate => 3-Deoxy-D-manno-octulosonate 8-phosphate. 3-Deoxy-D-manno-octulosonate 8-phosphate + Orthophosphate <=> Phosphoenolpyruvate + D-Arabinose 5-phosphate + H2O (R03254, EC 2.5.1.55). Catalysed by 2-dehydro-3-deoxyphosphooctonate aldolase (KDO 8-P synthase): HPSH_00015.
  3-Deoxy-D-manno-octulosonate 8-phosphate => 3-Deoxy-D-manno-octulosonate. 3-Deoxy-D-manno-octulosonate 8-phosphate + H2O <=> 3-Deoxy-D-manno-octulosonate + Orthophosphate (R03350, EC 3.1.3.45). Catalysed by 3-deoxy-D-manno-octulosonate 8-phosphate phosphatase (KDO 8-P phosphatase): HPSH_08180.
  3-Deoxy-D-manno-octulosonate => CMP-3-deoxy-D-manno-octulosonate. CTP + 3-Deoxy-D-manno-octulosonate <=> Diphosphate + CMP-3-deoxy-D-manno-octulosonate (R03351, EC 2.7.7.38). Catalysed by 3-deoxy-manno-octulosonate cytidylyltransferase (CMP-KDO synthetase): HPSH_01195.
  Sedoheptulose 7-phosphate <=> D-glycero-beta-D-manno-Heptose 7-phosphate (R05645, EC 5.3.1.28). Catalysed by D-sedoheptulose 7-phosphate isomerase: HPSH_02525.
  D-glycero-beta-D-manno-Heptose 7-phosphate => D-glycero-beta-D-manno-Heptose 1,7-bisphosphate. ATP + D-glycero-beta-D-manno-Heptose 7-phosphate <=> ADP + D-glycero-beta-D-manno-Heptose 1,7-bisphosphate (R05646, EC 2.7.1.167). Catalysed by D-beta-D-heptose 7-phosphate kinase / D-beta-D-heptose 1-phosphate adenosyltransferase: HPSH_02520.
  D-glycero-beta-D-manno-Heptose 1,7-bisphosphate => D-glycero-beta-D-manno-Heptose 1-phosphate. D-glycero-beta-D-manno-Heptose 1,7-bisphosphate + H2O <=> D-glycero-beta-D-manno-Heptose 1-phosphate + Orthophosphate (R05647, EC 3.1.3.82). Catalysed by D-glycero-D-manno-heptose 1,7-bisphosphate phosphatase: HPSH_02510.
  D-glycero-beta-D-manno-Heptose 1-phosphate => ADP-D-glycero-beta-D-manno-heptose. ATP + D-glycero-beta-D-manno-Heptose 1-phosphate <=> Diphosphate + ADP-D-glycero-beta-D-manno-heptose (R05644, EC 2.7.7.70). Catalysed by D-beta-D-heptose 7-phosphate kinase / D-beta-D-heptose 1-phosphate adenosyltransferase: HPSH_02520.
  ADP-D-glycero-beta-D-manno-heptose <=> ADP-L-glycero-beta-D-manno-heptose (R05176, EC 5.1.3.20). Catalysed by ADP-L-glycero-D-manno-heptose 6-epimerase: HPSH_02515.
  Sedoheptulose 7-phosphate <=> D-glycero-alpha-D-manno-Heptose 7-phosphate (R09769, EC 5.3.1.28). Catalysed by D-sedoheptulose 7-phosphate isomerase: HPSH_02525.
  D-glycero-alpha-D-manno-Heptose 1,7-bisphosphate => D-glycero-alpha-D-manno-Heptose 1-phosphate. D-glycero-alpha-D-manno-Heptose 1,7-bisphosphate + H2O <=> D-glycero-alpha-D-manno-Heptose 1-phosphate + Orthophosphate (R09771, EC 3.1.3.83). Catalysed by D-glycero-D-manno-heptose 1,7-bisphosphate phosphatase: HPSH_02510.
  Octadecanoyl-[acyl-carrier protein] + H. pylori KDO2-lipid IVA <=> Stearoyl-KDO2-lipid IVA + Acyl-carrier protein (R12193, EC 2.3.1.-). Catalysed by Kdo2-lipid IVA lauroyltransferase/acyltransferase: HPSH_01455.
  Stearoyl-KDO2-lipid IVA => H. pylori KDO2-lipid A. Tetradecanoyl-[acp] + Stearoyl-KDO2-lipid IVA <=> H. pylori KDO2-lipid A + Acyl-carrier protein (R12194, EC 2.3.1.-). Catalysed by Kdo2-lipid IVA 3' secondary acyltransferase: HPSH_01405.
  D-Arabinose 5-phosphate <=> D-Ribulose 5-phosphate (R01530, EC 5.3.1.13). Catalysed by arabinose-5-phosphate isomerase: HPSH_07280.
  3-Deoxy-D-manno-octulosonyl-lipid IV(A) + CMP-3-deoxy-D-manno-octulosonate <=> Di[3-deoxy-D-manno-octulosonyl]-lipid IV(A) + CMP (R06285, EC 2.4.99.13). Catalysed by 3-deoxy-D-manno-octulosonic-acid transferase: HPSH_05045.

Other genes on the map
  HPSH_01450: lipopolysaccharide heptosyltransferase-1 [K02841; EC 2.4.99.23]
  HPSH_06165: ADP-heptose-lps heptosyltransferase II [K02843; EC 2.4.99.24]
  HPSH_07215: lipopolysaccharide 1,2-glucosyltransferase [K03279; EC 2.4.1.58]
  HPSH_00805: putative lipopolysaccharide biosynthesis protein [K03279; EC 2.4.1.58]
  HPSH_02120: hypothetical protein [K02847; EC 2.4.99.26]

The pathway described above: Lipopolysaccharide biosynthesis - Helicobacter pylori Shi470
KEGG pathway hps00540
Class: Metabolism > Glycan biosynthesis and metabolism

Modules complete in this genome
  KDO2-lipid A biosynthesis, Raetz pathway, non-LpxL-LpxM type (M00866)
  KDO2-lipid A modification pathway (M00867)
